Phospholipid Biosynthesis in Saccharomyces cerevisiae S288C
Subsystem of S. cerevisiae iND750 (saragcorreia/consensus_tsmm), a genome-scale metabolic model of Saccharomyces cerevisiae S288C. It holds 35 reactions and 28 genes.

1. Choline kinase, EC 2.7.1.32
   ATP + Choline → ADP + Choline phosphate + H+  (cytosol)
   Genes: CKI1 [YLR133W]

2. choline phosphate cytididyltransferase, EC 2.7.7.15
   Choline phosphate + CTP + H+ → CDPcholine + Diphosphate  (cytosol)
   Genes: PCT1 [YGR202C]

3. diacylglycerol cholinephosphotransferase, yeast-specific, EC 2.7.8.2
   0.01 1,2-Diacylglycerol, yeast-specific + CDPcholine → CMP + H+ + 0.01 Phosphatidylcholine, yeast-specific  (cytosol)
   Genes: (CPT1 [YNL130C]) or (EPT1 [YHR123W])

4. CDP-Diacylglycerol synthetase, yeast-specific, mitochondrial, EC 2.7.7.41
   CTP + H+ + 0.01 Phosphatidate, yeast-specific ⇌ 0.01 CDPdiacylglycerol, yeast-specific + Diphosphate  (mitochondria)
   Genes: CDS1 [YBR029C]

5. CDP-diacylglycerol--serine O-phosphatidyltransferae, yeast-specific, mitochondrial, EC 2.7.8.8
   0.01 CDPdiacylglycerol, yeast-specific + Glycerol 3-phosphate ⇌ CMP + H+ + 0.01 Phosphatidylglycerophosphate, yeast-specific  (mitochondria)
   Genes: PGS1 [YCL004W]

6. phosphatidylglycerol phosphate phosphatase A, yeast-specific, mitochondrial, EC 3.1.3.27
   H2O + 0.01 Phosphatidylglycerophosphate, yeast-specific → 0.01 Phosphatidylglycerol, yeast-specific + Phosphate  (mitochondria)

7. cardiolipin synthase, yeast-specific, mitochondrial, EC 2.7.8.5
   0.01 CDPdiacylglycerol, yeast-specific + 0.01 Phosphatidylglycerol, yeast-specific → 0.01 Cardiolipin, yeast-specific + CMP + H+  (mitochondria)
   Genes: CRD1 [YDL142C]

8. phosphatidylserine synthase, yeast-specific, mitochondrial, EC 2.7.8.8
   0.01 CDPdiacylglycerol, yeast-specific + L-Serine ⇌ CMP + H+ + 0.01 phosphatidylserine, yeast-specific  (mitochondria)
   Genes: CHO1 [YER026C]

9. phosphatidylserine decarboxylase, yeast-specific, mitochondrial, EC 4.1.1.65
   H+ + 0.01 phosphatidylserine, yeast-specific → CO2 + 0.01 phosphatidylethanolamine, yeast-specific  (mitochondria)
   Genes: PSD1 [YNL169C]

10. Ethanolamine kinase, EC 2.7.1.82
   ATP + Ethanolamine → ADP + Ethanolamine phosphate + H+  (cytosol)
   Genes: EKI1 [YDR147W]

11. phosphoethanolamine cytidyltransferase, EC 2.7.7.14
   CTP + Ethanolamine phosphate + H+ → CDPethanolamine + Diphosphate  (cytosol)
   Genes: ECT1 [YGR007W]

12. Ethanolaminephosphotransferase, yeast-specific, EC 2.7.8.1
   0.01 1,2-Diacylglycerol, yeast-specific + CDPethanolamine ⇌ CMP + H+ + 0.01 phosphatidylethanolamine, yeast-specific  (cytosol)
   Genes: EPT1 [YHR123W]

13. phosphatidylethanolamine N-methyltransferase, yeast-specific, EC 2.1.1.17
   S-Adenosyl-L-methionine + 0.01 phosphatidylethanolamine, yeast-specific → S-Adenosyl-L-homocysteine + H+ + 0.01 Phosphatidyl-N-methylethanolamine, yeast-specific  (cytosol)
   Genes: CHO2 [YGR157W]

14. methylene-fatty-acyl-phospholipid synthase, yeast-specific, EC 2.1.1.16
   S-Adenosyl-L-methionine + 0.01 Phosphatidyl-N-methylethanolamine, yeast-specific → S-Adenosyl-L-homocysteine + H+ + 0.01 Phosphatidyl-N-dimethylethanolamine  (cytosol)
   Genes: OPI3 [YJR073C]

15. Phosphatidyl-N-methylethanolamine N-methyltransferase, yeast-specific, EC 2.1.1.16
   S-Adenosyl-L-methionine + 0.01 Phosphatidyl-N-dimethylethanolamine → S-Adenosyl-L-homocysteine + H+ + 0.01 Phosphatidylcholine, yeast-specific  (cytosol)
   Genes: OPI3 [YJR073C]

16. glycerol 3-phosphate acyltransferase (glycerol 3-phosphate), yeast-specific
   0.02 Decanoyl-CoA (n-C10:0CoA) + 0.06 Dodecanoyl-CoA (n-C12:0CoA) + Glycerol 3-phosphate + 0.17 Hexadecenoyl-CoA (n-C16:1CoA) + 0.09 Octadecynoyl-CoA (n-C18:2CoA) + 0.24 Octadecenoyl-CoA (n-C18:1CoA) + 0.27 Palmitoyl-CoA (n-C16:0CoA) + 0.05 Stearoyl-CoA (n-C18:0CoA) + 0.1 Tetradecanoyl-CoA (n-C14:0CoA) → 0.01 1-Acyl-sn-glycerol 3-phosphate + CoA  (cytosol)

17. _1-Acyl-glycerol-3-phosphate acyltransferase, yeast-specific, EC 2.3.1.51
   0.01 1-Acyl-sn-glycerol 3-phosphate + 0.02 Decanoyl-CoA (n-C10:0CoA) + 0.06 Dodecanoyl-CoA (n-C12:0CoA) + 0.17 Hexadecenoyl-CoA (n-C16:1CoA) + 0.09 Octadecynoyl-CoA (n-C18:2CoA) + 0.24 Octadecenoyl-CoA (n-C18:1CoA) + 0.27 Palmitoyl-CoA (n-C16:0CoA) + 0.05 Stearoyl-CoA (n-C18:0CoA) + 0.1 Tetradecanoyl-CoA (n-C14:0CoA) → CoA + 0.01 Phosphatidate, yeast-specific  (cytosol)
   Genes: SLC1 [YDL052C]

18. diacylglycerol pyrophosphate phosphatase, yeast-specific, EC 3.1.3.4
   H2O + 0.01 Phosphatidate, yeast-specific → 0.01 1,2-Diacylglycerol, yeast-specific + Phosphate  (cytosol)
   Genes: (LPP1 [YDR503C]) or (DPP1 [YDR284C])

19. CDP-Diacylglycerol synthetase, yeast-specific, EC 2.7.7.41
   CTP + H+ + 0.01 Phosphatidate, yeast-specific ⇌ 0.01 CDPdiacylglycerol, yeast-specific + Diphosphate  (cytosol)
   Genes: CDS1 [YBR029C]

20. phosphatidylinositol synthase, yeast-specific, EC 2.7.8.11
   0.01 CDPdiacylglycerol, yeast-specific + myo-Inositol → CMP + H+ + 0.01 phosphatidyl-1D-myo-inositol, yeast-specific  (cytosol)
   Genes: PIS1 [YPR113W]

21. _1-phosphatidylinositol 3-kinase, yeast-specific, EC 2.7.1.137
   ATP + 0.01 phosphatidyl-1D-myo-inositol, yeast-specific → ADP + H+ + 0.01 phosphatidyl-1D-myo-3-inositol, yeast-specific  (cytosol)
   Genes: (VPS34 [YLR240W]) or (TOR1 [YJR066W]) or (TOR2 [YKL203C])

22. phosphatidylinositol-3-phosphate 4-kinase, yeast-specific
   ATP + 0.01 phosphatidyl-1D-myo-3-inositol, yeast-specific → ADP + H+ + 0.01 phosphatidyl-1D-myo-inositol 3,4-bisphosphate, yeast-specific  (cytosol)

23. phosphatidylinositol 4-kinase, yeast-specific, EC 2.7.1.67
   ATP + 0.01 phosphatidyl-1D-myo-inositol, yeast-specific → ADP + H+ + 0.01 phosphatidyl-1D-myo-4-inositol, yeast specific  (cytosol)
   Genes: (PIK1 [YNL267W]) or (STT4 [YLR305C])

24. phosphatidylinositol-4-phosphate 5-kinase, yeast-specfic, EC 2.7.1.68
   ATP + 0.01 phosphatidyl-1D-myo-4-inositol, yeast specific → ADP + H+ + 0.01 1-Phosphatidyl-D-myo-inositol 4,5-bisphosphate, yeast-specific  (cytosol)
   Genes: (MSS4 [YDR208W]) or (FAB1 [YFR019W])

25. _1-phosphatidylinositol-4,5-bisphosphate phosphodiesterase, yeast-specific, EC 3.1.4.11
   H2O + 0.01 1-Phosphatidyl-D-myo-inositol 4,5-bisphosphate, yeast-specific → 0.01 1,2-Diacylglycerol, yeast-specific + H+ + 1D-myo-Inositol 1,4,5-trisphosphate  (cytosol)
   Genes: PLC1 [YPL268W]

26. phosphatidylserine synthase, yeast-specific, EC 2.7.8.8
   0.01 CDPdiacylglycerol, yeast-specific + L-Serine ⇌ CMP + H+ + 0.01 phosphatidylserine, yeast-specific  (cytosol)
   Genes: CHO1 [YER026C]

27. phosphatidate kinase, yeast-specific
   ATP + 0.01 Phosphatidate, yeast-specific → ADP + 0.01 diacylglycerol pyrophosphate, yeast-specific  (cytosol)

28. lipid phosphate phosphatase, yeast-specific
   0.01 diacylglycerol pyrophosphate, yeast-specific + H2O → H+ + 0.01 Phosphatidate, yeast-specific + Phosphate  (cytosol)
   Genes: (DPP1 [YDR284C]) or (LPP1 [YDR503C])

29. glycerol 3-phosphate acyltransferase (glycerone phosphate), yeast-specific
   0.02 Decanoyl-CoA (n-C10:0CoA) + 0.06 Dodecanoyl-CoA (n-C12:0CoA) + Dihydroxyacetone phosphate + 0.17 Hexadecenoyl-CoA (n-C16:1CoA) + 0.09 Octadecynoyl-CoA (n-C18:2CoA) + 0.24 Octadecenoyl-CoA (n-C18:1CoA) + 0.27 Palmitoyl-CoA (n-C16:0CoA) + 0.05 Stearoyl-CoA (n-C18:0CoA) + 0.1 Tetradecanoyl-CoA (n-C14:0CoA) → 0.01 1-Acyl-glycerone 3-phosphate, yeast-specific + CoA  (cytosol)

30. acyldihydroxyacetonephosphate reductase, yeast-specific
   0.01 1-Acyl-glycerone 3-phosphate, yeast-specific + H+ + NADPH → 0.01 1-Acyl-sn-glycerol 3-phosphate + NADP+  (cytosol)

31. myo-Inositol-1-phosphate synthase, EC 5.5.1.4
   D-Glucose 6-phosphate → 1D-myo-Inositol 1-phosphate  (cytosol)
   Genes: INO1 [YJL153C]

32. myo-inositol 1-phosphatase, EC 3.1.3.25
   H2O + 1D-myo-Inositol 1-phosphate → myo-Inositol + Phosphate  (cytosol)
   Genes: INM1 [YHR046C]

33. phosphatidylinositol 4-kinase, nuclear, yeast-specifc, EC 2.7.1.67
   ATP + 0.01 phosphatidyl-1D-myo-inositol, yeast-specific → ADP + H+ + 0.01 phosphatidyl-1D-myo-4-inositol, yeast specific  (nucleus)
   Genes: PIK1 [YNL267W]

34. phosphatidylserine decarboxylase, yeast-specific, Golgi, EC 4.1.1.65
   H+ + 0.01 phosphatidylserine, yeast-specific → CO2 + 0.01 phosphatidylethanolamine, yeast-specific  (GolgiApparatus)
   Genes: PSD2 [YGR170W]

35. phosphatidylserine decarboxylase, yeast-specific, vacuolar, EC 4.1.1.65
   H+ + 0.01 phosphatidylserine, yeast-specific → CO2 + 0.01 phosphatidylethanolamine, yeast-specific  (vacuole)
   Genes: PSD2 [YGR170W]

Genes: SLC1, PGS1, PCT1, CKI1, CRD1, CPT1, EPT1, LPP1, DPP1, CDS1, EKI1, OPI3, INM1, INO1, ECT1, CHO2, PLC1, MSS4, FAB1, VPS34, TOR1, TOR2, PIK1, STT4, PIS1, PSD2, PSD1, CHO1